One subsystem of AGORA2 Clostridium sp ATCC BAA 442, a genome-scale metabolic model of Clostridium sp ATCC BAA 442, version 2.01: 15 reactions and 18 genes.

reaction | equation | compartment | EC | gene rule | PMID
aspartate kinase, irreversible | L-aspartate + ATP → 4-Phospho-L-aspartate + ADP | cytosol | - | HMPREF0239_RS08845 | -
aspartate-semialdehyde dehydrogenase | L-Aspartate 4-semialdehyde + NADP+ + phosphate ⇌ 4-Phospho-L-aspartate + H+ + NADPH | cytosol | 1.2.1.11 | HMPREF0239_RS13220 | -
homoserine dehydrogenase (NADH) | L-homoserine + NAD+ ⇌ L-Aspartate 4-semialdehyde + H+ + NADH | cytosol | 1.1.1.3 | HMPREF0239_RS08850 | -
homoserine dehydrogenase (NADPH) | L-homoserine + NADP+ ⇌ L-Aspartate 4-semialdehyde + H+ + NADPH | cytosol | 1.1.1.3 | HMPREF0239_RS08850 | -
homoserine kinase | ATP + L-homoserine → ADP + H+ + O-phosphonato-L-homoserine(2-) | cytosol | 2.7.1.39 | HMPREF0239_RS21390 | -
Threonine Synthase | H2O + O-phosphonato-L-homoserine(2-) → phosphate + L-threonine | cytosol | 4.2.3.1 | HMPREF0239_RS15370 or HMPREF0239_RS00410 | -
Threonine aldolase | L-threonine → Acetaldehyde + Glycine | cytosol | - | HMPREF0239_RS20080 | -
glycine-cleavage complex | Glycine + H+ + Lipoylprotein → S-Aminomethyldihydrolipoylprotein + CO2 | cytosol | 1.4.4.2 | HMPREF0239_RS20805 or HMPREF0239_RS20810 | -
glycine cleavage complex | S-Aminomethyldihydrolipoylprotein + 5,6,7,8-Tetrahydrofolate → Dihydrolipolprotein + 5,10-Methylenetetrahydrofolate + Ammonium | cytosol | 2.1.2.10 | HMPREF0239_RS20820 and HMPREF0239_RS20815 | -
glycine-cleavage complex | Dihydrolipolprotein + NAD+ → H+ + Lipoylprotein + NADH | cytosol | 1.8.1.4 | (HMPREF0239_RS20815 and unknown gene) or (HMPREF0239_RS20805 and HMPREF0239_RS20810 and HMPREF0239_RS20815) | -
Glycine Hydroxymethyltransferase, Reversible | L-serine + 5,6,7,8-Tetrahydrofolate ⇌ Glycine + H2O + 5,10-Methylenetetrahydrofolate | cytosol | 2.1.2.1 | HMPREF0239_RS10300 | -
L-Threonine Deaminase | L-threonine → 2-Oxobutanoate + Ammonium | cytosol | 4.3.1.19 | HMPREF0239_RS17455 | -
3-Phospho-D-glycerateNAD+ 2-oxidoreductase | 3-Phospho-D-glycerate + NAD+ ⇌ 3-phosphonatooxypyruvate(3-) + H+ + NADH | cytosol | 1.1.1.95 | HMPREF0239_RS05340 or HMPREF0239_RS09310 or HMPREF0239_RS16785 | -
Phosphoserine Transaminase | 3-phosphonatooxypyruvate(3-) + L-glutamate → 2-Oxoglutarate + O-Phospho-L-serine | cytosol | 2.6.1.52 | HMPREF0239_RS09315 | -
Phosphoserine Phosphatase (L-Serine) | H2O + O-Phospho-L-serine → phosphate + L-serine | cytosol | 3.1.3.3 | HMPREF0239_RS06305 or HMPREF0239_RS21390 | -

Subsystem: Glycine, serine, alanine, and threonine metabolism